Cardiolipin Biosynthesis CL(i-13:0/14:0/20:0/i-21:0) (PW316208)

Organism: Mus musculus
Category: Metabolic
Propagated by homology from PW233156

Summary:
Cardiolipin (CL) is an important component of the inner mitochondrial membrane where it constitutes about 20% of the total lipid composition. It is essential for the optimal function of numerous enzymes that are involved in mitochondrial energy metabolism (Wikipedia). Cardiolipin biosynthesis occurs mainly in the mitochondria, but there also exists an alternative synthesis route for CDP-diacylglycerol that takes place in the endoplasmic reticulum. This second route may supplement this pathway. All membrane-localized enzymes are coloured dark green in the image. First, dihydroxyacetone phosphate (or glycerone phosphate) from glycolysis is used by the cytosolic enzyme glycerol-3-phosphate dehydrogenase [NAD(+)] to synthesize sn-glycerol 3-phosphate. Second, the mitochondrial outer membrane enzyme glycerol-3-phosphate acyltransferase esterifies an acyl-group to the sn-1 position of sn-glycerol 3-phosphate to form 1-acyl-sn-glycerol 3-phosphate (lysophosphatidic acid or LPA). Third, the enzyme 1-acyl-sn-glycerol-3-phosphate acyltransferase converts LPA into phosphatidic acid (PA or 1,2-diacyl-sn-glycerol 3-phosphate) by esterifying an acyl-group to the sn-2 position of the glycerol backbone. PA is then transferred to the inner mitochondrial membrane to continue cardiolipin synthesis. Fourth, magnesium-dependent phosphatidate cytidylyltransferase catalyzes the conversion of PA into CDP-diacylglycerol. Fifth, CDP-diacylglycerol--glycerol-3-phosphate 3-phosphatidyltransferase synthesizes phosphatidylglycerophosphate (PGP). Sixth, phosphatidylglycerophosphatase and protein-tyrosine phosphatase dephosphorylates PGP to form phosphatidylglycerol (PG). Last, cardiolipin synthase catalyzes the synthesis of cardiolipin by transferring a phosphatidyl group from a second CDP-diacylglycerol to PG. It requires a divalent metal cation cofactor.

Reactions among these elements:
1. Dihydroxyacetone phosphate + NADH => Glycerol 3-phosphate + NAD; catalyst: Glycerol-3-phosphate dehydrogenase [NAD(+)], cytoplasmic (Gpd1)
2. Isotridecanoyl-CoA + Glycerol 3-phosphate => Coenzyme A + LysoPA(i-13:0/0:0); catalyst: Glycerol-3-phosphate acyltransferase

Proteins:
Glycerol-3-phosphate dehydrogenase [NAD(+)], cytoplasmic (Gpd1, P13707); Glycerol-3-phosphate dehydrogenase [NAD(+)], cytoplasmic (Gpd1, Q5DTS5); 1-Acyl-sn-glycerol-3-phosphate acyltransferase epsilon (Agpat5, Q9D1E8); 1-acyl-sn-glycerol-3-phosphate acyltransferase epsilon (Agpat5, Q8CGN6); Phosphatidate cytidylyltransferase 2 (Cds2, Q99L43); Phosphatidate cytidylyltransferase 2 (Cds2, Q6NSU1); CDP-diacylglycerol--glycerol-3-phosphate 3-phosphatidyltransferase, mitochondrial (Pgs1, Q8BHF7); CDP-diacylglycerol--glycerol-3-phosphate 3-phosphatidyltransferase, mitochondrial (Pgs1, Q8R4R7); Phosphatidylglycerophosphatase and protein-tyrosine phosphatase 1 (Ptpmt1, Q66GT5); Phosphatidylglycerophosphatase and protein-tyrosine phosphatase 1 (Ptpmt1, Q9D622); Glycerol-3-phosphate acyltransferase; Cardiolipin synthase

Genes in the diagram:
Gpam, Crls1

Metabolites:
Coenzyme A; Cytidine monophosphate; Cytidine triphosphate; Dihydroxyacetone phosphate; Glycerol 3-phosphate; Hydrogen Ion; Isotridecanoyl-CoA; LysoPA(i-13:0/0:0); NAD; NADH; PG(16:0/16:0); Phosphate; Pyrophosphate; Tetradecanoyl-CoA ; Water